One subsystem of Path2Models BMID000000141046, a genome-scale metabolic model of Bordetella petrii (strain ATCC BAA-461 / DSM 12804 / CCUG 43448): 17 reactions and 33 genes.
The model assigns no subsystems; reactions are grouped by the KEGG pathway of their KEGG reaction, so a group may be only a fragment of its pathway. Arrows are two-way because the pipeline did not curate directions.

1. ATP:L-aspartate 4-phosphotransferase, EC 2.7.2.4
   ATP + L-aspartate(1-) ⇌ 4-phosphonato-L-aspartic acid(2-) + ADP  (intracellular)
   Genes: Bpet3447 or MetaCyc_GJBO_3497_MONOMER

2. L-Aspartate-4-semialdehyde:NADP+ oxidoreductase (phosphorylating), EC 1.2.1.11
   H(+) + 4-phosphonato-L-aspartic acid(2-) + NADPH ⇌ L-aspartate 4-semialdehyde + NADP(+) + phosphate  (intracellular)
   Genes: Bpet2848 or MetaCyc_GJBO_2882_MONOMER

3. L-Homoserine:NAD+ oxidoreductase, EC 1.1.1.3
   H(+) + NADH(2-) + L-aspartate 4-semialdehyde ⇌ L-homoserine zwitterion + NAD(+)  (intracellular)
   Genes: Bpet2747

4. L-homoserine:NADP+ oxidoreductase, EC 1.1.1.3
   H(+) + L-aspartate 4-semialdehyde + NADPH ⇌ L-homoserine zwitterion + NADP(+)  (intracellular)
   Genes: Bpet2747 or MetaCyc_GJBO_2779_MONOMER

5. 2,3,4,5-Tetrahydrodipicolinate:NADP+ oxidoreductase, EC 1.3.1.26
   H(+) + NADPH + (S)-2,3-dihydrodipicolinate ⇌ (S)-2,3,4,5-tetrahydrodipicolinate(2-) + NADP(+)  (intracellular)
   Genes: Bpet1547

6. 2,3,4,5-Tetrahydrodipicolinate:NAD+ oxidoreductase, EC 1.3.1.26
   H(+) + NADH(2-) + (S)-2,3-dihydrodipicolinate ⇌ (S)-2,3,4,5-tetrahydrodipicolinate(2-) + NAD(+)  (intracellular)
   Genes: Bpet1547

7. Succinyl-CoA:2,3,4,5-tetrahydropyridine-2,6-dicarboxylate N-succinyltransferase, EC 2.3.1.117
   H2O + (S)-2,3,4,5-tetrahydrodipicolinate(2-) + succinyl-CoA(5-) ⇌ CoA + L-2-succinylamino-6-oxoheptanedioate(3-)  (intracellular)
   Genes: Bpet2799

8. N-Succinyl-L-2,6-diaminoheptanedioate:2-oxoglutarate amino-transferase, EC 2.6.1.17
   L-2-succinylamino-6-oxoheptanedioate(3-) + L-glutamate ⇌ N-(3-carboxylatopropionyl)-LL-2,6-diaminopimelate(2-) + 2-oxoglutarate  (intracellular)
   Genes: Bpet0042 or Bpet2798 or MetaCyc_GJBO_2780_MONOMER or MetaCyc_GJBO_2831_MONOMER

9. L-2-aminoadipate:2-oxoglutarate aminotransferase, EC 2.6.1.39
   2-oxoglutarate + L-2-aminoadipate ⇌ 2-oxoadipate(2-) + L-glutamate  (intracellular)
   Genes: Bpet4860

10. N-Succinyl-LL-2,6-diaminoheptanedioate amidohydrolase, EC 3.5.1.18
   succinate(2-) + (2S,6S)-2,6-diaminopimelic acid dizwitterion ⇌ N-(3-carboxylatopropionyl)-LL-2,6-diaminopimelate(2-) + H2O  (intracellular)
   Genes: Bpet2800 or MetaCyc_GJBO_2787_MONOMER or MetaCyc_GJBO_2833_MONOMER

11. R04336, EC 3.5.99.-
   H(+) + H2O + (S)-2,3,4,5-tetrahydrodipicolinate(2-) ⇌ (S)-2-amino-6-oxopimelate  (intracellular)

12. L-aspartate-4-semialdehyde hydro-lyase [adding pyruvate and cyclizing; (2S,4S)-4-hydroxy-2,3,4,5-tetrahydrodipicolinate-forming], EC 4.3.3.-, 4.3.3.7
   pyruvate + L-aspartate 4-semialdehyde ⇌ H(+) + H2O + (4S)-4-hydroxy-2,3,4,5-tetrahydro-(2S)-dipicolinate  (intracellular)
   Genes: Bpet1270 or Bpet3474 or Bpet4168 or Bpet4858 or MetaCyc_GJBO_1284_MONOMER or MetaCyc_GJBO_2711_MONOMER or MetaCyc_GJBO_3524_MONOMER or MetaCyc_GJBO_4231_MONOMER or MetaCyc_GJBO_4929_MONOMER

13. UDP-N-acetylmuramoyl-L-alanyl-D-glutamyl-meso-2,6-diaminoheptanedioate:D-alanyl-D-alanine ligase(ADP-forming), EC 6.3.2.10, 6.3.2.15
   H(+) + UDP-N-acetylmuramoyl-L-alanyl-D-glutamyl-6-carboxy-L-lysyl-D-alanyl-D-alanine + ADP + phosphate ⇌ UDP-N-acetylmuramoyl-L-alanyl-D-gamma-glutamyl-meso-2,6-diaminoheptanedioate(4-) + ATP + D-alanyl-D-alanine  (intracellular)
   Genes: Bpet0693 or MetaCyc_GJBO_702_MONOMER

14. UDP-N-acetylmuramoyl-L-alanyl-D-glutamate:(L)-meso-2,6-diaminoheptanedioate gamma-ligase (ADP-forming), EC 6.3.2.13
   H(+) + UDP-N-acetylmuramoyl-L-alanyl-D-gamma-glutamyl-meso-2,6-diaminoheptanedioate(4-) + ADP + phosphate ⇌ ATP + meso-2,6-diaminopimelic acid dizwitterion + UDP-N-acetylmuramoyl-L-alanyl-D-glutamate(4-)  (intracellular)
   Genes: Bpet0693 or MetaCyc_GJBO_702_MONOMER

15. LL-2,6-Diaminoheptanedioate 2-epimerase, EC 5.1.1.7
   (2S,6S)-2,6-diaminopimelic acid dizwitterion ⇌ meso-2,6-diaminopimelic acid dizwitterion  (intracellular)
   Genes: Bpet4784 or MetaCyc_GJBO_4855_MONOMER

16. meso-2,6-diaminoheptanedioate carboxy-lyase (L-lysine-forming), EC 4.1.1.20
   H(+) + meso-2,6-diaminopimelic acid dizwitterion ⇌ CO(2) + L-lysinium(1+)  (intracellular)
   Genes: Bpet4914 or MetaCyc_GJBO_4985_MONOMER

17. 2-Hydroxybutane-1,2,4-tricarboxylate hydro-lyase, EC 4.2.1.114, 4.2.1.36, 4.2.1.79
   H2O + but-1-ene-1,2,4-tricarboxylate ⇌ (2R)-homocitrate  (intracellular)
   Genes: Bpet1814 or Bpet3365

Subsystem: Lysine biosynthesis